Propanoate metabolism in Streptococcus mutans TCI 152
Subsystem of AGORA2 Streptococcus mutans TCI 152, a genome-scale metabolic model of Streptococcus mutans TCI 152, version 2.01. It holds 9 reactions and 16 genes.

reaction | equation | compartment | EC | gene rule | PMID
2HBO: 2-Hydroxybutyrate:NAD+ Oxidoreductase | 2-Hydroxybutyrate + NAD+ ⇌ 2-Oxobutanoate + H+ + NADH | cytosol | 1.1.1.27 | I6L88_RS03870 or K7K_RS0104910 | -
OBTFL: 2-Oxobutanoate formate lyase | 2-Oxobutanoate + CoA → Formate + Propanoyl-CoA | cytosol | 2.3.1.54 | K7K_RS0102115 or K7K_RS0101700 | -
PTA2: Phosphate acetyltransferase | phosphate + Propanoyl-CoA → CoA + Propanoyl phosphate | cytosol | 2.3.1.8 | WP_019805098.1 or K7K_RS0104575 | -
PPAKr: Propionate kinase | ADP + Propanoyl phosphate ⇌ ATP + Propionate | cytosol | 2.7.2.1 | WP_002263147.1 or K7K_RS0105735 or I6L88_RS00060 or K7K_RS0108575 | -
PYRCT: S 2 Methyl 3 oxopropanoyl CoA pyruvate carboxyltransferase | (S)-methylmalonyl-CoA(5-) + Pyruvate ⇌ Oxaloacetate + Propanoyl-CoA | cytosol | - | WP_002277671.1 or K7K_RS0103750 | -
MALCOAPYRCT: Malonyl CoA pyruvate carboxytransferase | Malonyl-CoA + Pyruvate ⇌ Acetyl-CoA + Oxaloacetate | cytosol | - | K7K_RS0103750 or WP_002277671.1 | -
AACOAT: Acetoacetyl Coenzyme A:Acetate Coa-Transferase | Acetoacetate + ATP + CoA → Acetoacetyl-CoA + AMP + Diphosphate | cytosol | 6.2.1.16 | K7K_RS0105945 and unknown gene | -
BFAPT: ATP:branched-chain-fatty-acid 1-phosphotransferase | ATP + H+ + Isobutyrate, 2-Methylpropanoate ⇌ 2-Methylpropanoyl phosphate + ADP | cytosol | - | WP_002262528.1 | -
MMSAD5: 3-Oxopropanoate:NADP+ oxidoreductase (decarboxylating, CoA-acetylating) | CoA + 3-oxopropanoate + NADP+ ⇌ H+ + Malonyl-CoA + NADPH | cytosol | - | K7K_RS0104320 or I6L88_RS04405 | -

Genes: I6L88_RS03870, K7K_RS0104910, K7K_RS0105945, WP_002262528.1, K7K_RS0103750, WP_002277671.1, K7K_RS0104320, I6L88_RS04405, K7K_RS0102115, K7K_RS0101700, WP_002263147.1, K7K_RS0105735, I6L88_RS00060, K7K_RS0108575, WP_019805098.1, K7K_RS0104575